One subsystem of AGORA2 Fusobacterium nucleatum subsp animalis OT 420, a genome-scale metabolic model of Fusobacterium nucleatum subsp animalis OT 420, version 2.01: 13 reactions and 10 genes.

reaction | equation | compartment | EC | gene rule | PMID
L-aspartate oxidase | L-aspartate + H2O + O2 → Hydrogen peroxide + Ammonium + Oxaloacetate | cytosol | 1.4.3.16 | NG73_RS03610 | -
L-aspartate oxidase | L-aspartate + Fumarate → H+ + Iminoaspartate + Succinate | cytosol | 1.4.3.16 | - | -
quinolinate synthase | Dihydroxyacetone phosphate + Iminoaspartate → 2 H2O + phosphate + quinolinate(2-) | cytosol | 4.1.99.- | 999414.3.1584.peg | -
Nicotinate-Nucleotide Diphosphorylase (Carboxylating) | 2 H+ + 5-Phospho-alpha-D-ribose 1-diphosphate + quinolinate(2-) → CO2 + Nicotinate D-ribonucleotide + Diphosphate | cytosol | 2.4.2.19 | 999414.3.1586.peg | -
Nicotinate-Nucleotide Adenylyltransferase | ATP + H+ + Nicotinate D-ribonucleotide → Deamino-NAD+ + Diphosphate | cytosol | 2.7.7.1, 2.7.7.18 | 999414.3.194_4.peg | -
NAD synthase (nh3) | ATP + Deamino-NAD+ + Ammonium → AMP + H+ + NAD+ + Diphosphate | cytosol | 6.3.1.5, 6.3.5.1 | 999414.3.720.peg | -
Nicotinate-nucleotide dimethylbenzimidazole phosphoribosyltransferase | 5,6-Dimethylbenzimidazole + Nicotinate D-ribonucleotide → N1-(5-Phospho-alpha-D-ribosyl)-5,6-dimethylbenzimidazole + H+ + Nicotinate | cytosol | 2.4.2.21 | NG73_RS09230 | -
NAPRTase | H+ + Nicotinate + 5-Phospho-alpha-D-ribose 1-diphosphate → Nicotinate D-ribonucleotide + Diphosphate | cytosol | 2.4.2.11 | NG73_RS06920 | -
nucleotide phosphatase | H+ + Nicotinate + alpha-D-Ribose 1-phosphate ⇌ Nicotinate D-ribonucleoside + phosphate | cytosol | 2.4.2.1 | NG73_RS06550 | -
L-aspartate oxidase | L-aspartate + O2 → Hydrogen peroxide + H+ + Iminoaspartate | cytosol | 1.4.3.16 | 999414.3.1585.peg | -
NAD Kinase | ATP + NAD+ → ADP + H+ + NADP+ | cytosol | 2.7.1.23 | NG73_RS00940 | -
NAD kinase (dTTP) | dTTP + NAD+ → dTDP + H+ + NADP+ | cytosol | 2.7.1.23 | NG73_RS00940 | -
Purine-Nucleoside Phosphorylase | phosphate + N-Ribosylnicotinamide ⇌ H+ + Nicotinamide + alpha-D-Ribose 1-phosphate | cytosol | 2.4.2.-, 2.4.2.1 | NG73_RS06550 | -

Genes: NG73_RS03610, 999414.3.1585.peg, NG73_RS00940, 999414.3.720.peg, NG73_RS06920, 999414.3.194_4.peg, NG73_RS09230, 999414.3.1586.peg, NG73_RS06550, 999414.3.1584.peg

Subsystem: NAD metabolism